Pathway: Nicotinate and nicotinamide metabolism - Polynucleobacter sp. KF022
KEGG pathway polk00760
Organism: Polynucleobacter sp. KF022 (Prokaryotes > Bacteria > Betaproteobacteria > Polynucleobacter)
The steps and any description are KEGG's general ones. This genome's genes are matched to them by orthology.
Only part of this genome's gene assignments is listed here.
Class: Metabolism > Metabolism of cofactors and vitamins

[NAD biosynthesis, aspartate => quinolinate => NAD (module M00115, complete in this genome)]
Step 1: L-Aspartate => Iminoaspartate. L-Aspartate + Oxygen <=> Iminoaspartate + Hydrogen peroxide (R00481, EC 1.4.3.16). Catalysed by L-aspartate oxidase: nadB (PKF022_10840).
Step 2: Iminoaspartate => Quinolinate. Quinolinate + 2 H2O + Orthophosphate <=> Iminoaspartate + Glycerone phosphate (R04292, EC 2.5.1.72). Catalysed by quinolinate synthase: nadA (PKF022_10790).
Step 3: Quinolinate => Nicotinate D-ribonucleotide. Nicotinate D-ribonucleotide + Diphosphate + CO2 <=> Quinolinate + 5-Phospho-alpha-D-ribose 1-diphosphate (R03348, EC 2.4.2.19). Catalysed by nicotinate-nucleotide pyrophosphorylase (carboxylating): nadC (PKF022_10800).
Step 4: Nicotinate D-ribonucleotide <=> Deamino-NAD+. ATP + Nicotinate D-ribonucleotide <=> Diphosphate + Deamino-NAD+ (R03005, EC 2.7.7.18). Catalysed by nicotinate-nucleotide adenylyltransferase: nadD (PKF022_12830).
Step 5: Deamino-NAD+ => NAD+. ATP + Deamino-NAD+ + L-Glutamine + H2O <=> AMP + Diphosphate + NAD+ + L-Glutamate (R00257, EC 6.3.5.1). Catalysed by NAD+ synthase (glutamine-hydrolysing): nadE (PKF022_12180).

[Further reactions]
Succinate semialdehyde => Succinate. Succinate semialdehyde + NAD+ + H2O <=> Succinate + NADH + H+ (R00713, EC 1.2.1.16). Catalysed by succinate-semialdehyde dehydrogenase / glutarate-semialdehyde dehydrogenase: davD (PKF022_02710).
Succinate semialdehyde => Succinate. Succinate semialdehyde + NADP+ + H2O <=> Succinate + NADPH + H+ (R00714, EC 1.2.1.16, 1.2.1.79). Catalysed by succinate-semialdehyde dehydrogenase / glutarate-semialdehyde dehydrogenase: davD.
Nicotinate D-ribonucleotide => Nicotinate D-ribonucleoside. Nicotinate D-ribonucleotide + H2O <=> Nicotinate D-ribonucleoside + Orthophosphate (R03346, EC 3.1.3.5). Catalysed by 5'/3'-nucleotidase: surE (PKF022_07180).
Nicotinamide D-ribonucleotide <=> NAD+. ATP + Nicotinamide D-ribonucleotide <=> Diphosphate + NAD+ (R00137, EC 2.7.7.18). Catalysed by nicotinate-nucleotide adenylyltransferase: nadD.
NAD+ => NADP+. ATP + NAD+ <=> ADP + NADP+ (R00104, EC 2.7.1.23). Catalysed by NAD+ kinase: nadK (PKF022_15840).
NAD+ <=> NADP+. NADPH + NAD+ + H+ <=> NADP+ + NADH + H+ (R13176, EC 7.1.1.1). Catalysed by proton-translocating NAD(P)+ transhydrogenase subunit alpha: pntAA (PKF022_16080), pntAB (PKF022_16090); proton-translocating NAD(P)+ transhydrogenase subunit beta: pntB (PKF022_16100).
Nicotinamide D-ribonucleotide => Nicotinamide-beta-riboside. Nicotinamide D-ribonucleotide + H2O <=> Nicotinamide-beta-riboside + Orthophosphate (R02323, EC 3.1.3.5). Catalysed by 5'/3'-nucleotidase: surE.

[Modules complete in this genome]
NAD biosynthesis, aspartate => quinolinate => NAD (M00115)
